AGORA2 Escherichia coli MP021017 10: Bile acid metabolism
Organism: Escherichia coli MP021017 10
6 reactions and 2 genes.

reaction | equation | compartment | EC | gene rule | PMID
7AHSDH: 7-alpha-hydroxysteroid dehydrogenase | Cholate + NAD+ <-> 3alpha,12alpha-Dihydroxy-7-oxo-5beta-cholanate + H+ + NADH | cytosol | - | - | -
7AHSDHepp: 7-alpha hydroxysteroid dehydrogenase, NAD+ dependent, cholate specific, periplasmatic | Cholate [periplasm] + NAD+ [cytosol] <-> 3alpha,12alpha-Dihydroxy-7-oxo-5beta-cholanate [periplasm] + H+ [cytosol] + NADH [cytosol] | several | - | - | -
CDCA7aHSDHepp: 7-alpha hydroxysteroid dehydrogenase, NAD+ dependent, chenodeoxycholate specific, periplasmatic | chenodeoxycholate [periplasm] + NAD+ [cytosol] <-> 7-Dehydrochenodeoxycholate [periplasm] + H+ [cytosol] + NADH [cytosol] | several | - | - | -
GDCABSHepp: Glycodeoxycholate hydrolysis by bile salt hydrolase (EC 3.5.1.24), periplasmatic | Glycodeoxycholic Acid + H2O -> deoxycholic acid + Glycine + H+ | periplasm | - | - | -
HC01459OR: rxn03289 | 3alpha,7alpha,12alpha,24-Tetrahydroxy-5beta-cholestanoyl-CoA + NAD+ <-> 3alpha,7alpha,12alpha-trihydroxy-24-oxo-5beta-cholestan-26-oyl-CoA(4-) + H+ + NADH | cytosol | - | ECMP02101710_RS10140 or ECMP02101710_RS02250 | -
TDCABSHepp: Taurodeoxycholate hydrolysis by bile salt hydrolase (EC 3.5.1.24), periplasmatic | H2O + Taurodeoxycholic acid -> deoxycholic acid + Taurine | periplasm | - | - | -